Organism: Saccharomyces cerevisiae
Category: Metabolite Pathway / Metabolic

Summary
The biosynthesis of cardiolipin (CL) begins in the endoplasmic reticulum. Glycerone phosphate interacts with an NADPH resulting in the release of NADP and glycerol 3-phosphate. Glycerol 3-phosphate reacts with glycerol-3-phosphate O-acyltransferase resulting in the release of 1-acyl-sn-glycerol 3-phosphate (lysophosphatidic acid or LysoPA). The resulting compound reacts with an acyl-CoA via lysophosphatidate acyltransferase, resulting in the release of a phosphatidic acid (PA or 1,2-diacyl-sn-glycerol 3-phosphate). Phosphatidic acid is transported to the mitochondrial outer membrane. Once in, it gets transported into the mitochondrial inner membrane. The phosphatidic acid reacts with cytidine triphosphate through a phosphatidate cytidyltransferase resulting in the release of a CDP-diacylglycerol (CDP-DG). The resulting compound reacts with a glycerol 3-phosphate through a CDP-diacylglycerol-glycerol-3-phosphate 3-phosphatidyltransferase resulting in the release of cytidine monophosphate and phosphatidylglycerophosphate (PGP). PGP reacts with phosphatidylglycerophosphatase GEP4 resulting in the release of phosphatidylglycerol (PG). PG reacts with a CDP-DG through a cardiolipin synthase resulting in the release of CL and cytidine monophosphate. Cardiolipin remodelling begins with the removal of an acyl chain to form 1-monolysocardiolipin (1-MLCL) via the lipase Cld1p. This is followed by the enzyme Taz1p transferring an acyl chain from a phospholipid (e.g. phosphatidylcholine) to reform cardiolipin.

Steps
1. Hydrogen Ion + Glycerone phosphate + NADPH => NADP + Glycerol 3-phosphate
2. (2E)-Hexadecenoyl-CoA + Glycerol 3-phosphate => Coenzyme A + 1-palmitoylglycerol 3-phosphate; enzyme: Glycerol-3-phosphate O-acyltransferase (GPT2, SCT1)
3. Palmityl-CoA + 1-palmitoylglycerol 3-phosphate => Coenzyme A + PA(14:0/14:1(11Z)); enzyme: oleoyl-CoA: lysophosphatidate acyltransferase (LOA1, ALE1, TGL4, SLC1, TGL5)
4. Transport: PA(14:0/14:1(11Z)) [Mitochondrial Outer Membrane] => PA(14:0/14:1(11Z)) [Inner Membrane]; transporter: Ups1/Mdm35p heterodimer (UPS1, MDM35)
5. Transport: PA(14:0/14:1(11Z)) [Endoplasmic Reticulum] => PA(14:0/14:1(11Z)) [Mitochondrial Outer Membrane]; transporter: ERMES COMPLEX (MMM1, MDM12, MDM10, MDM34)
6. PA(14:0/14:1(11Z)) + Cytidine triphosphate + Hydrogen Ion => CDP-DG(14:0/14:1(11Z)) + Pyrophosphate; enzyme: Phosphatidate cytidylyltransferase (CDS1, TAM41); EC 2.7.7.41
7. CDP-DG(14:0/14:1(11Z)) + Glycerol 3-phosphate => Cytidine monophosphate + PGP(16:0/16:0) + Hydrogen Ion; enzyme: CDP-diacylglycerol--glycerol-3-phosphate 3-phosphatidyltransferase (PGS1); EC 2.7.8.5
8. Water + PGP(16:0/16:0) => PG(16:0/16:0) + Phosphate; enzyme: Phosphatidylglycerophosphatase GEP4, mitochondrial (GEP4); EC 3.1.3.27
9. CDP-DG(20:1(13Z)/24:1(9Z)) + PG(16:0/16:0) => Cytidine monophosphate + CL(14:0/14:1(11Z)/20:1(13Z)/24:1(9Z)) + Hydrogen Ion; enzyme: Cardiolipin synthase (CMP-forming) (CRD1); EC 2.7.8.41
10. CL(14:0/14:1(11Z)/20:1(13Z)/24:1(9Z)) => CL(14:0/14:1(11Z)/20:1(13Z)/24:1(9Z)) (the change is not specified)
11. CL(14:0/14:1(11Z)/20:1(13Z)/24:1(9Z)) => 1-MLCL(0:0/16:0/16:0/16:0); enzyme: lipase Cldp1 (CENPK1137D_3078)
12. 1-MLCL(0:0/16:0/16:0/16:0) => 2-MLCL(16:0/16:0/16:0/0:0)
13. 2-MLCL(16:0/16:0/16:0/0:0) => 2-MLCL(16:0/16:0/16:0/0:0) (the change is not specified)
14. 2-MLCL(16:0/16:0/16:0/0:0) => CL(14:0/14:1(11Z)/20:1(13Z)/24:1(9Z)); enzyme: transacylase Taz1p (CENPK1137D_1833)

Proteins
Glycerol-3-phosphate O-acyltransferase 2 (GPT2, P36148); Glycerol-3-phosphate O-acyltransferase 1 (SCT1, P32784); acyl-CoA:lyso-phospholipid acyltransferase (ALE1, Q08548); Probable 1-acyl-sn-glycerol-3-phosphate acyltransferase (SLC1, P33333); Lipase 4 (TGL4, P36165); Lysophosphatidic acid:oleoyl-CoA acyltransferase 1 (LOA1, Q06508); Lipase 5 (TGL5, Q12043); CDP-diacylglycerol--glycerol-3-phosphate 3-phosphatidyltransferase (PGS1, P25578); Phosphatidate cytidylyltransferase, mitochondrial (TAM41, P53230); Phosphatidylglycerophosphatase GEP4, mitochondrial (GEP4, P38812); Protein UPS1, mitochondrial (UPS1, Q05776); Mitochondrial distribution and morphology protein 34 (MDM34, P53083); Phosphatidate cytidylyltransferase (CDS1, P38221); Mitochondrial distribution and morphology protein 35 (MDM35, O60200); Maintenance of mitochondrial morphology protein 1 (MMM1, P41800); Mitochondrial distribution and morphology protein 10 (MDM10, P18409); Mitochondrial distribution and morphology protein 12 (MDM12, Q92328); Cardiolipin synthase (CMP-forming) (CRD1, Q07560); lipase Cldp1 (CENPK1137D_3078, N1P9W4); transacylase Taz1p (CENPK1137D_1833, N1NWI7)

Metabolites
(2E)-Hexadecenoyl-CoA; 1-MLCL(0:0/16:0/16:0/16:0); 1-palmitoylglycerol 3-phosphate; 2-MLCL(16:0/16:0/16:0/0:0); CDP-DG(14:0/14:1(11Z)); CDP-DG(20:1(13Z)/24:1(9Z)); CL(14:0/14:1(11Z)/20:1(13Z)/24:1(9Z)); Coenzyme A; Cytidine monophosphate; Cytidine triphosphate; Glycerol 3-phosphate; Glycerone phosphate; Hydrogen Ion; NADP; NADPH; PA(14:0/14:1(11Z)); PG(16:0/16:0); PGP(16:0/16:0); Palmityl-CoA; Phosphate; Pyrophosphate; Water

References
PMID 8196651, PMID 7961476, PMID 15210723, PMID 7476212, PMID 8789261, PMID 9169874, PMID 11544256, PMID 8196765, PMID 24374639, PMID 7608137, PMID 1332308, PMID 8972579, PMID 8203164

Pathway: Cardiolipin Biosynthesis CL(14:0/14:1(11Z)/20:1(13Z)/24:1(9Z)) (SMP0007605, PW008463)